One subsystem of 1316411.3 (emmamglass/PATHGENN), a genome-scale metabolic model of Streptococcus sp. HSISS2: 17 reactions and 14 genes.
The model file names no subsystems; reactions are grouped by the subsystem or pathway that their identifiers have in BiGG, VMH, KEGG or MetaCyc, so a group may be only a fragment of its pathway.
The model names genes by KEGG entries, such as ste:STER_1566. These are probably homologs, not this organism's own genes.

1. Dihydroxy-Acid Dehydratase, EC 4.2.1.9
   2,3-Dihydroxy-3-methylvalerate → 3MOP + H2O  (cytosol)
   Genes: ste:STER_1566 or ssr:SALIVB_2012 or ssr:SALIVB_1710

2. (R)-2-Methylmalate Hydro-Lyase, EC 4.2.1.35
   D-Citramalate ⇌ H2O + Citraconate  (cytosol)
   Genes: ste:STER_1168 or stc:str1200 or stra:ATM98_02140

3. 2-methylmaleate hydratase
   Citraconate + H2O ⇌ D-erythro-3-Methylmalate  (cytosol)
   Genes: ste:STER_1168 or stc:str1200 or stra:ATM98_02140

4. (2R,3S)-3-methylmalate:NAD+ oxidoreductase, EC 1.1.1.85
   NAD + D-erythro-3-Methylmalate → NADH + CO2 + 2-Oxobutyrate  (cytosol)
   Genes: stj:SALIVA_0886

5. Acetolactate Synthase, EC 2.2.1.6
   Pyruvate + H+ + 2-Oxobutyrate ⇌ CO2 + 2-Aceto-2-hydroxybutanoate  (cytosol)
   Genes: strs:SSAL8618_05735 or ssah:HSISS4_01774 or stf:Ssal_01037 or stj:SALIVA_1941

6. (S)-2-Aceto-2-hydroxybutanoate:NADP+ oxidoreductase (isomerizing), EC 1.1.1.86, 5.4.99.3
   2-Aceto-2-hydroxybutanoate ⇌ (R)-3-Hydroxy-3-methyl-2-oxopentanoate  (cytosol)
   Genes: smu:SMU_233

7. (R)-2,3-Dihydroxy-3-methylpentanoate:NADP+ oxidoreductase, EC 1.1.1.86
   NADP + 2,3-Dihydroxy-3-methylvalerate ⇌ NADPH + H+ + (R)-3-Hydroxy-3-methyl-2-oxopentanoate  (cytosol)
   Genes: smu:SMU_233

8. Isopropylmalate Isomerase, EC 4.2.1.33
   3-Isopropylmalate ⇌ H2O + 2-Isopropylmaleate  (cytosol)
   Genes: ste:STER_1168 or stc:str1200 or stra:ATM98_02140

9. Isopropylmalate Isomerase, EC 4.2.1.33
   2-Isopropylmalate ⇌ 2-Isopropylmaleate + H2O  (cytosol)
   Genes: ste:STER_1168 or stc:str1200 or stra:ATM98_02140

10. (S)-2-acetolactate pyruvate-lyase (carboxylating), EC 2.2.1.6, 4.1.3.18
   2 Pyruvate + H+ → CO2 + (2S)-2-hydroxy-2-methyl-3-oxobutanoate  (cytosol)
   Genes: strs:SSAL8618_05735 or ssah:HSISS4_01774 or stf:Ssal_01037 or stj:SALIVA_1941

11. (R)-2,3-Dihydroxy-3-methylbutanoate:NADP+ oxidoreductase (isomerizing), EC 1.1.1.86
   NADPH + H+ + (2S)-2-hydroxy-2-methyl-3-oxobutanoate ⇌ NADP + (2R)-2,3-dihydroxy-3-methylbutanoate  (cytosol)
   Genes: smu:SMU_233

12. (R)-2,3-Dihydroxy-3-methylbutanoate hydro-lyase, EC 4.2.1.9
   (2R)-2,3-dihydroxy-3-methylbutanoate → 3-Methyl-2-oxobutanoate + H2O  (cytosol)
   Genes: ste:STER_1566 or ssr:SALIVB_2012 or ssr:SALIVB_1710

13. 2-Isopropylmalate Synthase, EC 2.3.3.13, 4.1.3.12
   H2O + Acetyl-CoA + 3-Methyl-2-oxobutanoate → CoA + H+ + 2-Isopropylmalate  (cytosol)
   Genes: stc:str1203

14. Valine--Pyruvate Aminotransferase, EC 2.6.1.66
   Pyruvate + L-Valine ⇌ L-Alanine + 3-Methyl-2-oxobutanoate  (cytosol)
   Genes: strs:SSAL8618_08400

15. (S)-2-Acetolactate methylmutase, EC 1.1.1.86, 5.4.99.3
   (2S)-2-hydroxy-2-methyl-3-oxobutanoate ⇌ 2-Oxo-3-hydroxyisovalerate  (cytosol)
   Genes: smu:SMU_233

16. (R)-2,3-Dihydroxy-3-methylbutanoate:NADP+ oxidoreductase, EC 1.1.1.86
   NADP + 2,3-Dihydroxy-isovalerate ⇌ NADPH + H+ + 2-Oxo-3-hydroxyisovalerate  (cytosol)
   Genes: smu:SMU_233

17. (2R,3S)-3-isopropylmalate:NAD+ oxidoreductase, EC 1.1.1.85
   NAD + 3-Isopropylmalate ⇌ 2-isopropyl-3-oxosuccinate + NADH + H+  (cytosol)
   Genes: stj:SALIVA_0886

Subsystem: Valine, leucine and isoleucine biosynthesis